purine deoxyribonucleosides degradation I in Thomasclavelia ramosa DSM 1402
Subsystem of Generated by homology with MetaCyc database (JunGeng/Microbiota-D3), a genome-scale metabolic model of Thomasclavelia ramosa DSM 1402. It holds 3 reactions and 1 gene.

1. deoxyinosine phosphorylase (DEOXYINOPHOSPHOR-RXN), EC 2.4.2.1
   2'-deoxyinosine + phosphate <=> 2-deoxy-alpha-D-ribose 1-phosphate + hypoxanthine  (system)
   Genes: WP_003537346.1

2. deoxyguanosine phosphorylase (DEOXYGUANPHOSPHOR-RXN), EC 2.4.2.1
   2'-deoxyguanosine + phosphate <=> 2-deoxy-alpha-D-ribose 1-phosphate + guanine  (system)
   Genes: WP_003537346.1

3. deoxyadenosine phosphorylase (DEOXYADENPHOSPHOR-RXN), EC 2.4.2.1
   2'-deoxyadenosine + phosphate <=> adenine + 2-deoxy-alpha-D-ribose 1-phosphate  (system)
   Genes: WP_003537346.1